Beta-alanine metabolism in Enterococcus raffinosus NBRC 100492
Subsystem of AGORA2 Enterococcus raffinosus NBRC 100492, a genome-scale metabolic model of Enterococcus raffinosus NBRC 100492, version 2.01. It holds 4 reactions and 2 genes.

1. Aminobutyraldehyde Dehydrogenase (ABUTD), EC 1.2.1.-, 1.2.1.19, 1.2.1.3
   4-Aminobutanal + H2O + NAD+ => 4-Aminobutanoate + 2 H+ + NADH  (cytosol)
   Genes: ER1_RS15970

2. 4-Aminobutyraldehyde:nad[c]+ oxidoreductase (ABUTR), EC 1.2.1.3
   4-Aminobutanal + H2O + NADP+ <=> 4-Aminobutanoate + 2 H+ + NADPH  (cytosol)
   Genes: ER1_RS15970

3. Aspartate 1-Decarboxylase (ASP1DC), EC 4.1.1.11, 4.1.1.15
   L-aspartate + H+ => beta-alanine + CO2  (cytosol)
   Genes: ER1_RS20070

4. Beta-Aminopropion Aldehyde:NAD+ Oxidoreductase (BAMPPALDOX)
   beta-Aminopropion aldehyde + H2O + NAD+ => beta-alanine + 2 H+ + NADH  (cytosol)
   Genes: ER1_RS15970